Chloroalkane and chloroalkene degradation in Gardnerella vaginalis
Subsystem of 2702.488 (emmamglass/bacterialvaginosis_interactions), a genome-scale metabolic model of Gardnerella vaginalis. It holds 3 reactions and 4 genes.
The model file names no subsystems; reactions are grouped by the subsystem or pathway that their identifiers have in BiGG, VMH, KEGG or MetaCyc, so a group may be only a fragment of its pathway.
The model names genes by KEGG entries, such as cyp:PCC8801_1785. These are probably homologs, not this organism's own genes.

1. Reduced Ferredoxin:Acetylene Oxidoreductase (Atp-Hydrolysing) (rxn06926_c), EC 1.18.6.1
   Ethyne + H2O + ATP + H+ + Reducedferredoxin <-> Ethylene + ADP + Phosphate + Oxidizedferredoxin  (cytosol)
   Genes: cyp:PCC8801_1785 or mkc:kam1_431

2. cis-3-Chloro-2-propene-1-ol:NAD+ oxidoreductase (rxn14089_c), EC 1.1.1.1
   cis-3-Chloro-2-propene-1-ol + NAD <-> cis-3-Chloroallyl aldehyde + NADH + H+  (cytosol)
   Genes: gvg:HMPREF0421_20841 or gvg:HMPREF0421_21285

3. rxn04782 (rxn04782_c), EC 4.1.1.-
   3-Oxopropanoate + H+ <-> CO2 + Acetaldehyde  (cytosol)

Genes: cyp:PCC8801_1785, mkc:kam1_431, gvg:HMPREF0421_20841, gvg:HMPREF0421_21285